A KEGG organism pathway
Organism: Kibdelosporangium phytohabitans (Prokaryotes > Bacteria > Actinomycetota > Kibdelosporangium)
The steps and any description are KEGG's general ones. This genome's genes are matched to them by orthology.

[Reaction sequence 1]
Step 1: beta-D-Glucose 6-phosphate => D-Glucono-1,5-lactone 6-phosphate. beta-D-Glucose 6-phosphate + NADP+ <=> D-Glucono-1,5-lactone 6-phosphate + NADPH + H+ (R02736, EC 1.1.1.363, 1.1.1.49). Catalysed by glucose-6-phosphate 1-dehydrogenase: AOZ06_36315. Alternatively: beta-D-Glucose 6-phosphate + NAD+ <=> D-Glucono-1,5-lactone 6-phosphate + NADH + H+ (R10907, EC 1.1.1.363). Catalysed by glucose-6-phosphate 1-dehydrogenase: AOZ06_36315.
Step 2: D-Glucono-1,5-lactone 6-phosphate => 6-Phospho-D-gluconate. D-Glucono-1,5-lactone 6-phosphate + H2O <=> 6-Phospho-D-gluconate (R02035, EC 3.1.1.31). Catalysed by 6-phosphogluconolactonase: AOZ06_36375; 6-phosphogluconolactonase: AOZ06_40585.
Step 3: 6-Phospho-D-gluconate => D-Ribulose 5-phosphate. 6-Phospho-D-gluconate + NADP+ <=> D-Ribulose 5-phosphate + CO2 + NADPH + H+ (R01528, EC 1.1.1.44). Catalysed by 6-phosphogluconate dehydrogenase: AOZ06_00010, AOZ06_43215. Alternatively: 6-Phospho-D-gluconate + NAD+ <=> D-Ribulose 5-phosphate + CO2 + NADH + H+ (R10221, EC 1.1.1.343). Catalysed by 6-phosphogluconate dehydrogenase: AOZ06_00010, AOZ06_43215.
Step 4: D-Ribulose 5-phosphate <=> D-Xylulose 5-phosphate (R01529, EC 5.1.3.1). Catalysed by ribulose-phosphate 3-epimerase: AOZ06_36530.
Step 5: From the product of step 3: D-Ribulose 5-phosphate <=> D-Ribose 5-phosphate. D-Ribose 5-phosphate <=> D-Ribulose 5-phosphate (R01056, EC 5.3.1.6). Catalysed by ribose 5-phosphate isomerase B: AOZ06_01315, AOZ06_11340.
Step 6: D-Ribose 5-phosphate + D-Xylulose 5-phosphate <=> Sedoheptulose 7-phosphate + D-Glyceraldehyde 3-phosphate. Sedoheptulose 7-phosphate + D-Glyceraldehyde 3-phosphate <=> D-Ribose 5-phosphate + D-Xylulose 5-phosphate (R01641, EC 2.2.1.1). Catalysed by transketolase: AOZ06_21300, AOZ06_21305, AOZ06_26305, AOZ06_36300.
Step 7: Sedoheptulose 7-phosphate + D-Glyceraldehyde 3-phosphate <=> D-Erythrose 4-phosphate + D-Fructose 6-phosphate (R08575, EC 2.2.1.2). Catalysed by transaldolase: AOZ06_26300, AOZ06_36305.
Step 8: D-Erythrose 4-phosphate + D-Xylulose 5-phosphate <=> D-Fructose 6-phosphate + D-Glyceraldehyde 3-phosphate. D-Fructose 6-phosphate + D-Glyceraldehyde 3-phosphate <=> D-Erythrose 4-phosphate + D-Xylulose 5-phosphate (R01067, EC 2.2.1.1). Catalysed by transketolase: AOZ06_21300, AOZ06_21305, AOZ06_26305, AOZ06_36300.
Step 9: D-Fructose 6-phosphate <=> alpha-D-Glucose 6-phosphate. alpha-D-Glucose 6-phosphate <=> D-Fructose 6-phosphate (R13199, EC 5.3.1.9). Catalysed by glucose-6-phosphate isomerase: AOZ06_36310.
Step 10: alpha-D-Glucose 6-phosphate <=> beta-D-Glucose 6-phosphate (R02739, EC 5.3.1.9). Catalysed by glucose-6-phosphate isomerase: AOZ06_36310.

[Reaction sequence 2]
Step 1: alpha-D-Glucose => alpha-D-Glucose 6-phosphate. ATP + alpha-D-Glucose <=> ADP + alpha-D-Glucose 6-phosphate (R01786, EC 2.7.1.2). Catalysed by glucokinase: AOZ06_02150, AOZ06_13610, AOZ06_27585, AOZ06_52465. Alternatively: Polyphosphate + alpha-D-Glucose <=> Polyphosphate + alpha-D-Glucose 6-phosphate (R02189, EC 2.7.1.63). Catalysed by polyphosphate glucokinase: AOZ06_14615.
Step 2: alpha-D-Glucose 6-phosphate <=> D-Fructose 6-phosphate. Reaction R13199 (AOZ06_36310), as in step 9 of reaction sequence 1.
Step 3: D-Fructose 6-phosphate => D-Fructose 1,6-bisphosphate. ATP + D-Fructose 6-phosphate <=> ADP + D-Fructose 1,6-bisphosphate (R00756, EC 2.7.1.11). Catalysed by ATP-dependent phosphofructokinase / diphosphate-dependent phosphofructokinase: AOZ06_13660.
Step 4: D-Fructose 1,6-bisphosphate <=> Glycerone phosphate + D-Glyceraldehyde 3-phosphate (R01068, EC 4.1.2.13). Catalysed by fructose-bisphosphate aldolase, class II: AOZ06_27595, AOZ06_51940.
Step 5: Glycerone phosphate <=> D-Glyceraldehyde 3-phosphate. D-Glyceraldehyde 3-phosphate <=> Glycerone phosphate (R01015, EC 5.3.1.1). Catalysed by triosephosphate isomerase (TIM): AOZ06_36435.
Step 6: D-Glyceraldehyde 3-phosphate <=> 3-Phospho-D-glyceroyl phosphate. D-Glyceraldehyde 3-phosphate + Orthophosphate + NAD+ <=> 3-Phospho-D-glyceroyl phosphate + NADH + H+ (R01061, EC 1.2.1.12). Catalysed by glyceraldehyde 3-phosphate dehydrogenase (phosphorylating): AOZ06_36445.
Step 7: 3-Phospho-D-glyceroyl phosphate <=> 3-Phospho-D-glycerate. ATP + 3-Phospho-D-glycerate <=> ADP + 3-Phospho-D-glyceroyl phosphate (R01512, EC 2.7.2.3). Catalysed by phosphoglycerate kinase: pgk (AOZ06_36440).
Step 8: 3-Phospho-D-glycerate <=> 2-Phospho-D-glycerate. 2-Phospho-D-glycerate <=> 3-Phospho-D-glycerate (R01518, EC 5.4.2.11). Catalysed by 2,3-bisphosphoglycerate-dependent phosphoglycerate mutase: AOZ06_50595; 2,3-bisphosphoglycerate-dependent phosphoglycerate mutase: AOZ06_09565, AOZ06_27725.
Step 9: 2-Phospho-D-glycerate <=> Phosphoenolpyruvate. 2-Phospho-D-glycerate <=> Phosphoenolpyruvate + H2O (R00658, EC 4.2.1.11). Catalysed by enolase 1/2/3: eno (AOZ06_05965), eno (AOZ06_26030).
Step 10: Phosphoenolpyruvate => Pyruvate. ATP + Pyruvate <=> ADP + Phosphoenolpyruvate (R00200, EC 2.7.1.40). Catalysed by pyruvate kinase: AOZ06_43225.

[Reaction sequence 3]
Step 1: Acetyl-CoA + Oxaloacetate <=> Citrate. Citrate + CoA <=> Acetyl-CoA + H2O + Oxaloacetate (R00351, EC 2.3.3.1). Catalysed by citrate synthase: AOZ06_03285, AOZ06_03400, AOZ06_22785, AOZ06_22790.
Step 2: Citrate => Isocitrate. Citrate <=> cis-Aconitate + H2O (R01325, EC 4.2.1.3). Catalysed by aconitate hydratase A / 2-methylisocitrate dehydratase: acnA (AOZ06_20080). Then: Isocitrate <=> cis-Aconitate + H2O (R01900, EC 4.2.1.3). Catalysed by aconitate hydratase A / 2-methylisocitrate dehydratase: acnA. Alternatively: Citrate <=> Isocitrate (R01324, EC 4.2.1.3). Catalysed by aconitate hydratase A / 2-methylisocitrate dehydratase: acnA.
Step 3: Isocitrate => 2-Oxoglutarate. Isocitrate + NADP+ <=> Oxalosuccinate + NADPH + H+ (R01899, EC 1.1.1.42). Catalysed by isocitrate dehydrogenase: AOZ06_48900. Then: Oxalosuccinate <=> 2-Oxoglutarate + CO2 (R00268, EC 1.1.1.42). Catalysed by isocitrate dehydrogenase: AOZ06_48900. Alternatively: Isocitrate + NADP+ <=> 2-Oxoglutarate + CO2 + NADPH + H+ (R00267, EC 1.1.1.42). Catalysed by isocitrate dehydrogenase: AOZ06_48900.
Step 4: 2-Oxoglutarate + Enzyme N6-(lipoyl)lysine => [Dihydrolipoyllysine-residue succinyltransferase] S-succinyldihydrolipoyllysine. 2-Oxoglutarate + Thiamin diphosphate <=> 3-Carboxy-1-hydroxypropyl-ThPP + CO2 (R00621, EC 1.2.4.2). Catalysed by multifunctional 2-oxoglutarate metabolism enzyme: kgd (AOZ06_47725). Then: 3-Carboxy-1-hydroxypropyl-ThPP + Enzyme N6-(lipoyl)lysine <=> [Dihydrolipoyllysine-residue succinyltransferase] S-succinyldihydrolipoyllysine + Thiamin diphosphate (R03316, EC 1.2.4.2). Catalysed by multifunctional 2-oxoglutarate metabolism enzyme: kgd. Alternatively: 2-Oxoglutarate + Enzyme N6-(lipoyl)lysine <=> [Dihydrolipoyllysine-residue succinyltransferase] S-succinyldihydrolipoyllysine + CO2 (R01700, EC 1.2.4.2). Catalysed by multifunctional 2-oxoglutarate metabolism enzyme: kgd.
Step 5: [Dihydrolipoyllysine-residue succinyltransferase] S-succinyldihydrolipoyllysine => Succinyl-CoA + Enzyme N6-(dihydrolipoyl)lysine. Succinyl-CoA + Enzyme N6-(dihydrolipoyl)lysine <=> CoA + [Dihydrolipoyllysine-residue succinyltransferase] S-succinyldihydrolipoyllysine (R02570, EC 2.3.1.61). Catalysed by multifunctional 2-oxoglutarate metabolism enzyme: kgd.
Step 6: Enzyme N6-(dihydrolipoyl)lysine => Enzyme N6-(lipoyl)lysine. Enzyme N6-(dihydrolipoyl)lysine + NAD+ <=> Enzyme N6-(lipoyl)lysine + NADH + H+ (R07618, EC 1.8.1.4). Catalysed by dihydrolipoyl dehydrogenase: AOZ06_09525, AOZ06_13360.
  Alternative to steps 4-5: 2-Oxoglutarate <=> Succinyl-CoA. 2 Reduced ferredoxin + Succinyl-CoA + CO2 + 2 H+ <=> 2 Oxidized ferredoxin + 2-Oxoglutarate + CoA (R01197, EC 1.2.7.11, 1.2.7.3). Catalysed by 2-oxoglutarate/2-oxoacid ferredoxin oxidoreductase subunit alpha: AOZ06_50175; 2-oxoglutarate/2-oxoacid ferredoxin oxidoreductase subunit beta: AOZ06_50180.
Step 7: Succinyl-CoA <=> Succinate. ATP + Succinate + CoA <=> ADP + Orthophosphate + Succinyl-CoA (R00405, EC 6.2.1.5). Catalysed by succinyl-CoA synthetase alpha subunit: AOZ06_33725, AOZ06_49105; succinyl-CoA synthetase beta subunit: AOZ06_33730, AOZ06_49110.
Step 8: Succinate <=> Fumarate. Quinone + Succinate <=> Hydroquinone + Fumarate (R02164, EC 1.3.5.1). Catalysed by succinate dehydrogenase flavoprotein subunit: sdhA (AOZ06_14010), sdhA (AOZ06_45650), AOZ06_48820; succinate dehydrogenase iron-sulfur subunit: AOZ06_14015, AOZ06_45655, AOZ06_48825; succinate dehydrogenase cytochrome b subunit: AOZ06_45645, AOZ06_48810; succinate dehydrogenase membrane anchor subunit: AOZ06_48815.
Step 9: Fumarate <=> (S)-Malate. (S)-Malate <=> Fumarate + H2O (R01082, EC 4.2.1.2). Catalysed by fumarate hydratase, class I: AOZ06_14515; fumarate hydratase, class II: aspA (AOZ06_06390).
Step 10: (S)-Malate <=> Oxaloacetate. (S)-Malate + NAD+ <=> Oxaloacetate + NADH + H+ (R00342, EC 1.1.1.37). Catalysed by malate dehydrogenase: AOZ06_48955.

[Reaction sequence 4]
Step 1: beta-D-Glucose 6-phosphate => D-Glucono-1,5-lactone 6-phosphate. Reaction R02736 (AOZ06_36315), as in step 1 of reaction sequence 1.
Step 2: D-Glucono-1,5-lactone 6-phosphate => 6-Phospho-D-gluconate. Reaction R02035 (AOZ06_36375, AOZ06_40585), as in step 2 of reaction sequence 1.
Step 3: 6-Phospho-D-gluconate => 2-Dehydro-3-deoxy-6-phospho-D-gluconate. 6-Phospho-D-gluconate <=> 2-Dehydro-3-deoxy-6-phospho-D-gluconate + H2O (R02036, EC 4.2.1.12). Catalysed by phosphogluconate dehydratase: AOZ06_13995.
Step 4: 2-Dehydro-3-deoxy-6-phospho-D-gluconate <=> D-Glyceraldehyde 3-phosphate + Pyruvate (R05605, EC 4.1.2.14). Catalysed by 2-dehydro-3-deoxyphosphogluconate aldolase / (4S)-4-hydroxy-2-oxoglutarate aldolase: AOZ06_13990, AOZ06_40575.

[Reaction sequence 5]
Step 1: Glycine + Lipoylprotein <=> [Protein]-S8-aminomethyldihydrolipoyllysine + CO2 (R03425, EC 1.4.4.2). Catalysed by glycine cleavage system P protein (glycine dehydrogenase): AOZ06_32880.
Step 2: [Protein]-S8-aminomethyldihydrolipoyllysine + Tetrahydrofolate <=> Dihydrolipoylprotein + 5,10-Methylenetetrahydrofolate + Ammonia (R04125, EC 2.1.2.10). Catalysed by glycine cleavage system T protein (aminomethyltransferase): AOZ06_13380.
Step 3: Dihydrolipoylprotein => Lipoylprotein. Dihydrolipoylprotein + NAD+ <=> Lipoylprotein + NADH + H+ (R03815, EC 1.8.1.4). Catalysed by dihydrolipoyl dehydrogenase: AOZ06_09525, AOZ06_13360.
Step 4: From the substrate of step 2: Glycine + Tetrahydrofolate => Ammonia + 5,10-Methylenetetrahydrofolate. Glycine + Tetrahydrofolate + NAD+ <=> 5,10-Methylenetetrahydrofolate + Ammonia + CO2 + NADH + H+ (R01221, EC 1.4.1.27). Catalysed by glycine cleavage system P protein (glycine dehydrogenase): AOZ06_32880; dihydrolipoyl dehydrogenase: AOZ06_09525, AOZ06_13360; glycine cleavage system T protein (aminomethyltransferase): AOZ06_13380; glycine cleavage system H protein: AOZ06_32905.

[Reaction sequence 6]
Step 1: 3-Phospho-D-glycerate => 3-Phosphonooxypyruvate. 3-Phospho-D-glycerate + NAD+ <=> 3-Phosphonooxypyruvate + NADH + H+ (R01513, EC 1.1.1.95). Catalysed by D-3-phosphoglycerate dehydrogenase / 2-oxoglutarate reductase: AOZ06_45325.
Step 2: 3-Phosphonooxypyruvate => O-Phospho-L-serine. O-Phospho-L-serine + 2-Oxoglutarate <=> 3-Phosphonooxypyruvate + L-Glutamate (R04173, EC 2.6.1.52). Catalysed by phosphoserine aminotransferase: AOZ06_03255.
Step 3: O-Phospho-L-serine => L-Serine. O-Phospho-L-serine + H2O <=> L-Serine + Orthophosphate (R00582, EC 3.1.3.3). Catalysed by phosphoserine phosphatase: AOZ06_09700, AOZ06_40085.

[Reaction sequence 7]
Step 1: Propanoyl-CoA => (S)-Methylmalonyl-CoA. ATP + Propanoyl-CoA + HCO3- <=> ADP + Orthophosphate + (S)-Methylmalonyl-CoA (R01859, EC 6.4.1.3). Catalysed by acetyl-CoA/propionyl-CoA/long-chain acyl-CoA carboxylase, biotin carboxylase, biotin carboxyl carrier protein: AOZ06_48420; propionyl-CoA/long-chain acyl-CoA carboxylase carboxyl transferase subunit: AOZ06_48365; acyl-CoA carboxylase epsilon subunit: AOZ06_48370.
Step 2: (S)-Methylmalonyl-CoA => (R)-Methylmalonyl-CoA. (R)-Methylmalonyl-CoA <=> (S)-Methylmalonyl-CoA (R02765, EC 5.1.99.1). Catalysed by methylmalonyl-CoA/ethylmalonyl-CoA epimerase: AOZ06_46105.
Step 3: (R)-Methylmalonyl-CoA <=> Succinyl-CoA (R00833, EC 5.4.99.2). Catalysed by methylmalonyl-CoA mutase: AOZ06_48555, AOZ06_48560.

[Reaction sequence 8]
Step 1: L-Serine => O-Acetyl-L-serine. L-Serine + Acetyl-CoA <=> O-Acetyl-L-serine + CoA (R00586, EC 2.3.1.30). Catalysed by serine O-acetyltransferase: AOZ06_24630.
Step 2: O-Acetyl-L-serine + Hydrogen sulfide => L-Cysteine. O-Acetyl-L-serine + Hydrogen sulfide <=> L-Cysteine + Acetate (R00897, EC 2.5.1.47). Catalysed by cysteine synthase: AOZ06_24635, AOZ06_27920, AOZ06_50360.

[Reaction sequence 9 (genes listed for only part of it)]
Step 1: CO2 + D-Ribulose 1,5-bisphosphate => 3-Phospho-D-glycerate. Reaction R00024. No gene is listed for this step.
Step 2: 3-Phospho-D-glycerate <=> 3-Phospho-D-glyceroyl phosphate. Reaction R01512 (pgk), as in step 7 of reaction sequence 2.
Step 3: 3-Phospho-D-glyceroyl phosphate <=> D-Glyceraldehyde 3-phosphate. Reaction R01061 (AOZ06_36445), as in step 6 of reaction sequence 2.
Step 4: D-Glyceraldehyde 3-phosphate <=> Glycerone phosphate. Reaction R01015 (AOZ06_36435), as in step 5 of reaction sequence 2.
Step 5: D-Glyceraldehyde 3-phosphate + Glycerone phosphate <=> D-Fructose 1,6-bisphosphate. Reaction R01068 (AOZ06_27595, AOZ06_51940), as in step 4 of reaction sequence 2.
Step 6: D-Fructose 1,6-bisphosphate => D-Fructose 6-phosphate. D-Fructose 1,6-bisphosphate + H2O <=> D-Fructose 6-phosphate + Orthophosphate (R00762, EC 3.1.3.11). Catalysed by fructose-1,6-bisphosphatase II: AOZ06_06425.
Step 7: D-Fructose 6-phosphate + D-Glyceraldehyde 3-phosphate <=> D-Erythrose 4-phosphate + D-Xylulose 5-phosphate. Reaction R01067 (AOZ06_21300, AOZ06_21305, AOZ06_26305, AOZ06_36300), as in step 8 of reaction sequence 1.
Step 8: D-Erythrose 4-phosphate + Glycerone phosphate => Sedoheptulose 1,7-bisphosphate. Sedoheptulose 1,7-bisphosphate <=> Glycerone phosphate + D-Erythrose 4-phosphate (R01829, EC 4.1.2.13). Catalysed by fructose-bisphosphate aldolase, class II: AOZ06_27595, AOZ06_51940.
Step 9: From the product of step 7: D-Erythrose 4-phosphate + D-Fructose 6-phosphate <=> Sedoheptulose 7-phosphate + D-Glyceraldehyde 3-phosphate. Reaction R08575 (AOZ06_26300, AOZ06_36305), as in step 7 of reaction sequence 1.
Step 10: From the product of step 8: Sedoheptulose 1,7-bisphosphate => Sedoheptulose 7-phosphate. Reaction R01845. No gene is listed for this step.
Step 11: Sedoheptulose 7-phosphate + D-Glyceraldehyde 3-phosphate <=> D-Ribose 5-phosphate + D-Xylulose 5-phosphate. Reaction R01641 (AOZ06_21300, AOZ06_21305, AOZ06_26305, AOZ06_36300), as in step 6 of reaction sequence 1.
Step 12: D-Ribose 5-phosphate <=> D-Ribulose 5-phosphate. Reaction R01056 (AOZ06_01315, AOZ06_11340), as in step 5 of reaction sequence 1.
Step 13: From the product of step 11: D-Xylulose 5-phosphate <=> D-Ribulose 5-phosphate. Reaction R01529 (AOZ06_36530), as in step 4 of reaction sequence 1.
Step 14: D-Ribulose 5-phosphate => D-Ribulose 1,5-bisphosphate. Reaction R01523. No gene is listed for this step.

[Reaction sequence 10 (genes listed for only part of it)]
Step 1: Acetyl-CoA <=> Pyruvate. 2 Reduced ferredoxin + Acetyl-CoA + CO2 + 2 H+ <=> 2 Oxidized ferredoxin + Pyruvate + CoA (R01196, EC 1.2.7.11). Catalysed by 2-oxoglutarate/2-oxoacid ferredoxin oxidoreductase subunit alpha: AOZ06_50175; 2-oxoglutarate/2-oxoacid ferredoxin oxidoreductase subunit beta: AOZ06_50180.
Step 2: Pyruvate => Phosphoenolpyruvate. ATP + Pyruvate + H2O <=> AMP + Phosphoenolpyruvate + Orthophosphate (R00199, EC 2.7.9.2). Catalysed by pyruvate, water dikinase: AOZ06_17630.
Step 3: Phosphoenolpyruvate => Oxaloacetate. Reaction R00345. No gene is listed for this step.
  Alternative to steps 2-3: Pyruvate => Oxaloacetate. ATP + Pyruvate + HCO3- <=> ADP + Orthophosphate + Oxaloacetate (R00344, EC 6.4.1.1). Catalysed by pyruvate carboxylase: AOZ06_45125.
Step 4: Oxaloacetate <=> (S)-Malate. Reaction R00342 (AOZ06_48955), as in step 10 of reaction sequence 3.
Step 5: (S)-Malate <=> Fumarate. Reaction R01082 (AOZ06_14515, aspA), as in step 9 of reaction sequence 3.
Step 6: Fumarate <=> Succinate. Reaction R02164 (sdhA, AOZ06_48820, AOZ06_14015, AOZ06_45655, AOZ06_48825, AOZ06_45645, AOZ06_48810, AOZ06_48815), as in step 8 of reaction sequence 3.
Step 7: Succinate <=> Succinyl-CoA. Reaction R00405 (AOZ06_33725, AOZ06_49105, AOZ06_33730, AOZ06_49110), as in step 7 of reaction sequence 3.
Step 8: Succinyl-CoA <=> 2-Oxoglutarate. Reaction R01197 (AOZ06_50175, AOZ06_50180), as in the alternative to steps 4-5 of reaction sequence 3.
Step 9: 2-Oxoglutarate <=> Isocitrate. Reaction R00267 (AOZ06_48900), as in step 3 of reaction sequence 3.
Step 10: Isocitrate => cis-Aconitate. Reaction R01900 (acnA), as in step 2 of reaction sequence 3.
Step 11: cis-Aconitate => Citrate. Reaction R01325 (acnA), as in step 2 of reaction sequence 3.
Step 12: Citrate => (3S)-Citryl-CoA. Reaction R01322. No gene is listed for this step.
Step 13: (3S)-Citryl-CoA => Oxaloacetate + Acetyl-CoA. Reaction R00354. No gene is listed for this step.

[Reaction sequence 11 (genes listed for only part of it)]
Step 1: D-Ribulose 1,5-bisphosphate => 2-Phosphoglycolate + 3-Phospho-D-glycerate. Reaction R03140. No gene is listed for this step.
Step 2: 2-Phosphoglycolate => Glycolate. Reaction R01334. No gene is listed for this step.
Step 3: Glycolate + Oxygen => Glyoxylate + Hydrogen peroxide. Reaction R00475. No gene is listed for this step.
Step 4: Hydrogen peroxide => Oxygen. 2 Hydrogen peroxide <=> Oxygen + 2 H2O (R00009, EC 1.11.1.6). Catalysed by catalase: AOZ06_08560, AOZ06_39330.
Step 5: From the product of step 3: Glyoxylate + L-Glutamate => 2-Oxoglutarate + Glycine. Glycine + 2-Oxoglutarate <=> Glyoxylate + L-Glutamate (R00372, EC 2.6.1.44). Catalysed by alanine-glyoxylate transaminase / serine-glyoxylate transaminase / serine-pyruvate transaminase: AOZ06_46875.
  Alternative to step 5: Glyoxylate => Glycine. L-Alanine + Glyoxylate <=> Pyruvate + Glycine (R00369, EC 2.6.1.44). Catalysed by alanine-glyoxylate transaminase / serine-glyoxylate transaminase / serine-pyruvate transaminase: AOZ06_46875.
Step 6: Glycine => L-Serine. 5,10-Methylenetetrahydrofolate + Glycine + H2O <=> Tetrahydrofolate + L-Serine (R00945, EC 2.1.2.1). Catalysed by glycine hydroxymethyltransferase: glyA (AOZ06_02105), AOZ06_15575, AOZ06_46420.
Step 7: L-Serine + Glyoxylate <=> Hydroxypyruvate + Glycine (R00588, EC 2.6.1.45). Catalysed by alanine-glyoxylate transaminase / serine-glyoxylate transaminase / serine-pyruvate transaminase: AOZ06_46875.
Step 8: Hydroxypyruvate => D-Glycerate. Reaction R01388 or R01392. No gene is listed for this step.
Step 9: D-Glycerate => 3-Phospho-D-glycerate. Reaction R01514. No gene is listed for this step.
Step 10: From the product of step 7: Glycine => Ammonia. Reaction R01221 (AOZ06_32880, AOZ06_09525, AOZ06_13360, AOZ06_13380, AOZ06_32905), as in step 4 of reaction sequence 5.

[Reaction sequence 12 (genes listed for only part of it)]
Step 1: Acetyl-CoA + Oxaloacetate <=> Citrate. Reaction R00351 (AOZ06_03285, AOZ06_03400, AOZ06_22785, AOZ06_22790), as in step 1 of reaction sequence 3.
Step 2: Citrate => cis-Aconitate. Reaction R01325 (acnA), as in step 2 of reaction sequence 3.
Step 3: cis-Aconitate => Isocitrate. Reaction R01900 (acnA), as in step 2 of reaction sequence 3.
Step 4: Isocitrate => Glyoxylate. Reaction R00479. No gene is listed for this step.
Step 5: Acetyl-CoA + Glyoxylate => (S)-Malate. (S)-Malate + CoA <=> Acetyl-CoA + H2O + Glyoxylate (R00472, EC 2.3.3.9). Catalysed by malate synthase: AOZ06_44880. Alternatively: L-Malyl-CoA <=> Acetyl-CoA + Glyoxylate (R00473, EC 4.1.3.24). Catalysed by malyl-CoA/(S)-citramalyl-CoA lyase: AOZ06_42935. Then: L-Malyl-CoA + H2O <=> (S)-Malate + CoA (R10612). No gene is listed for this reaction.
Step 6: (S)-Malate <=> Oxaloacetate. Reaction R00342 (AOZ06_48955), as in step 10 of reaction sequence 3.

[Further reactions]
  Acetyl-CoA => Malonyl-CoA. ATP + Acetyl-CoA + HCO3- <=> ADP + Orthophosphate + Malonyl-CoA (R00742, EC 6.4.1.2). Catalysed by acetyl-CoA carboxylase, biotin carboxylase subunit: AOZ06_18720; acetyl-CoA carboxylase biotin carboxyl carrier protein: AOZ06_18715; acetyl-CoA/propionyl-CoA/long-chain acyl-CoA carboxylase, biotin carboxylase, biotin carboxyl carrier protein: AOZ06_48420.
  3-Hydroxypropionyl-CoA => Propenoyl-CoA. 3-Hydroxypropionyl-CoA <=> Propenoyl-CoA + H2O (R03045, EC 4.2.1.17). Catalysed by 3-hydroxyacyl-CoA dehydrogenase / enoyl-CoA hydratase / 3-hydroxybutyryl-CoA epimerase: AOZ06_15185.
  Propanoyl-CoA <=> L-erythro-3-Methylmalyl-CoA. Propanoyl-CoA + Glyoxylate <=> L-erythro-3-Methylmalyl-CoA (R00934, EC 4.1.3.24). Catalysed by malyl-CoA/(S)-citramalyl-CoA lyase: AOZ06_42935.
  3-Methylfumaryl-CoA => (3S)-Citramalyl-CoA. 3-Methylfumaryl-CoA + H2O <=> (3S)-Citramalyl-CoA (R09282, EC 4.2.1.153). Catalysed by 3-methylfumaryl-CoA hydratase: AOZ06_25460.
  (3S)-Citramalyl-CoA <=> Acetyl-CoA + Pyruvate (R00237, EC 4.1.3.25). Catalysed by malyl-CoA/(S)-citramalyl-CoA lyase: AOZ06_42935.
  Crotonoyl-CoA <=> (S)-3-Hydroxybutanoyl-CoA. (S)-3-Hydroxybutanoyl-CoA <=> Crotonoyl-CoA + H2O (R03026, EC 4.2.1.150, 4.2.1.17). Catalysed by short-chain-enoyl-CoA hydratase: AOZ06_15465; 3-hydroxyacyl-CoA dehydrogenase / enoyl-CoA hydratase / 3-hydroxybutyryl-CoA epimerase: AOZ06_15185.
  (S)-3-Hydroxybutanoyl-CoA <=> Acetoacetyl-CoA. (S)-3-Hydroxybutanoyl-CoA + NAD+ <=> Acetoacetyl-CoA + NADH + H+ (R01975, EC 1.1.1.35). Catalysed by 3-hydroxyacyl-CoA dehydrogenase / enoyl-CoA hydratase / 3-hydroxybutyryl-CoA epimerase: AOZ06_15185.
  Acetoacetyl-CoA <=> Acetyl-CoA. 2 Acetyl-CoA <=> CoA + Acetoacetyl-CoA (R00238, EC 2.3.1.16, 2.3.1.9). Catalysed by acetyl-CoA C-acetyltransferase: AOZ06_06185, AOZ06_15180, AOZ06_31295, AOZ06_31300, AOZ06_42510, AOZ06_42525, AOZ06_42685, AOZ06_46100, AOZ06_52455.
  (2S)-Ethylmalonyl-CoA <=> (2R)-Ethylmalonyl-CoA (R09979, EC 5.1.99.1). Catalysed by methylmalonyl-CoA/ethylmalonyl-CoA epimerase: AOZ06_46105.
  (2R)-Ethylmalonyl-CoA <=> (2S)-Methylsuccinyl-CoA (R09292, EC 5.4.99.63). Catalysed by ethylmalonyl-CoA mutase: AOZ06_46245.
  (S)-Malate <=> Pyruvate. (S)-Malate + NAD+ <=> Pyruvate + CO2 + NADH + H+ (R00214, EC 1.1.1.38). Catalysed by malate dehydrogenase (oxaloacetate-decarboxylating): AOZ06_02920, AOZ06_47825.
  Acetate <=> Acetyl phosphate. ATP + Acetate <=> ADP + Acetyl phosphate (R00315, EC 2.7.2.1). Catalysed by acetate kinase: AOZ06_20770.
  Acetate => Acetyl-CoA. ATP + Acetate + CoA <=> AMP + Diphosphate + Acetyl-CoA (R00235, EC 6.2.1.1). Catalysed by acetyl-CoA synthetase: AOZ06_01775, AOZ06_24355, AOZ06_32930.
  10-Formyltetrahydrofolate => 5,10-Methenyltetrahydrofolate. 5,10-Methenyltetrahydrofolate + H2O <=> 10-Formyltetrahydrofolate + H+ (R01655, EC 3.5.4.9). Catalysed by methylenetetrahydrofolate dehydrogenase (NADP+) / methenyltetrahydrofolate cyclohydrolase: AOZ06_00375, AOZ06_48970.
  5,10-Methenyltetrahydrofolate => 5,10-Methylenetetrahydrofolate. 5,10-Methylenetetrahydrofolate + NADP+ <=> 5,10-Methenyltetrahydrofolate + NADPH (R01220, EC 1.5.1.5). Catalysed by methylenetetrahydrofolate dehydrogenase (NADP+) / methenyltetrahydrofolate cyclohydrolase: AOZ06_00375, AOZ06_48970.
  5,10-Methylenetetrahydrofolate => 5-Methyltetrahydrofolate. 5-Methyltetrahydrofolate + NAD+ <=> 5,10-Methylenetetrahydrofolate + NADH + H+ (R07168, EC 1.5.1.54). Catalysed by methylenetetrahydrofolate reductase (NADH): AOZ06_13785.
  Propanoyl-CoA => Propenoyl-CoA. Propanoyl-CoA + Oxygen <=> Propenoyl-CoA + Hydrogen peroxide (R12356, EC 1.3.3.6). Catalysed by acyl-CoA oxidase: AOZ06_31800.
  3-Oxopropanoate => Acetyl-CoA. 3-Oxopropanoate + CoA + NAD+ <=> Acetyl-CoA + CO2 + NADH + H+ (R00705, EC 1.2.1.18, 1.2.1.27). Catalysed by malonate-semialdehyde dehydrogenase (acetylating) / methylmalonate-semialdehyde dehydrogenase: AOZ06_15100, AOZ06_51555.
  3-Oxopropanoate => Acetyl-CoA. 3-Oxopropanoate + CoA + NADP+ <=> Acetyl-CoA + CO2 + NADPH + H+ (R00706, EC 1.2.1.18). Catalysed by malonate-semialdehyde dehydrogenase (acetylating) / methylmalonate-semialdehyde dehydrogenase: AOZ06_15100, AOZ06_51555.
  2-Dehydro-3-deoxy-D-gluconate => 2-Dehydro-3-deoxy-6-phospho-D-gluconate. ATP + 2-Dehydro-3-deoxy-D-gluconate <=> ADP + 2-Dehydro-3-deoxy-6-phospho-D-gluconate (R01541, EC 2.7.1.45). Catalysed by 2-dehydro-3-deoxygluconokinase: AOZ06_40560.
  D-Ribose 5-phosphate <=> 5-Phospho-alpha-D-ribose 1-diphosphate. ATP + D-Ribose 5-phosphate <=> AMP + 5-Phospho-alpha-D-ribose 1-diphosphate (R01049, EC 2.7.6.1). Catalysed by ribose-phosphate pyrophosphokinase: AOZ06_05815.
  2-Oxoglutarate <=> L-Glutamate. L-Glutamate + NADP+ + H2O <=> 2-Oxoglutarate + Ammonia + NADPH + H+ (R00248, EC 1.4.1.3). Catalysed by glutamate dehydrogenase (NAD(P)+): AOZ06_10010.
  (Z)-But-2-ene-1,2,3-tricarboxylate <=> (2S,3R)-3-Hydroxybutane-1,2,3-tricarboxylate. (2S,3R)-3-Hydroxybutane-1,2,3-tricarboxylate <=> (Z)-But-2-ene-1,2,3-tricarboxylate + H2O (R04425, EC 4.2.1.99). Catalysed by aconitate hydratase A / 2-methylisocitrate dehydratase: acnA.
  Pyruvate => Acetyl-CoA. Pyruvate + CoA + NAD+ <=> Acetyl-CoA + CO2 + NADH + H+ (R00209, EC 1.2.1.104). Catalysed by pyruvate dehydrogenase E1 component: AOZ06_13215; dihydrolipoyl dehydrogenase: AOZ06_09525, AOZ06_13360; pyruvate dehydrogenase E2 component (dihydrolipoyllysine-residue acetyltransferase): AOZ06_13365.
  Butanoyl-CoA => Crotonoyl-CoA. Butanoyl-CoA + FAD <=> FADH2 + Crotonoyl-CoA (R01175, EC 1.3.3.6). Catalysed by acyl-CoA oxidase: AOZ06_31800.
  Crotonoyl-CoA => Butanoyl-CoA. Butanoyl-CoA + NADP+ <=> Crotonoyl-CoA + NADPH + H+ (R09738, EC 1.3.1.86). Catalysed by crotonyl-CoA reductase: AOZ06_46110.
  (S)-3-Hydroxybutanoyl-CoA <=> Acetoacetyl-CoA. (S)-3-Hydroxybutanoyl-CoA + NADP+ <=> Acetoacetyl-CoA + NADPH + H+ (R01976, EC 1.1.1.157). Catalysed by 3-hydroxybutyryl-CoA dehydrogenase: AOZ06_35575, AOZ06_46140.
  2-Oxoglutarate => Succinyl-CoA. 2-Oxoglutarate + CoA + NAD+ <=> Succinyl-CoA + CO2 + NADH + H+ (R08549, EC 1.2.1.105). Catalysed by dihydrolipoyl dehydrogenase: AOZ06_09525, AOZ06_13360; multifunctional 2-oxoglutarate metabolism enzyme: kgd.
  alpha-D-Glucose 6-phosphate <=> beta-D-Fructose 6-phosphate (R02740, EC 5.3.1.9). Catalysed by glucose-6-phosphate isomerase: AOZ06_36310.
  L-Serine => Ammonia + Pyruvate. L-Serine <=> Pyruvate + Ammonia (R00220, EC 4.3.1.17, 4.3.1.19). Catalysed by L-serine dehydratase: AOZ06_15580; threonine dehydratase: AOZ06_02590, AOZ06_19460, AOZ06_19600, AOZ06_24155, AOZ06_38230, AOZ06_48700.
  Formate => CO2. Formate + NAD+ <=> H+ + CO2 + NADH (R00519, EC 1.17.1.9). Catalysed by formate dehydrogenase major subunit: AOZ06_34705, AOZ06_34710; formate dehydrogenase iron-sulfur subunit: AOZ06_34715.
  D-Gluconic acid => 6-Phospho-D-gluconate. ATP + D-Gluconic acid <=> ADP + 6-Phospho-D-gluconate (R01737, EC 2.7.1.12). Catalysed by gluconokinase: AOZ06_07295.
  Formaldehyde => Formate. S-(Hydroxymethyl)glutathione + NAD+ <=> S-Formylglutathione + NADH + H+ (R06983, EC 1.1.1.284). Catalysed by S-(hydroxymethyl)glutathione dehydrogenase / alcohol dehydrogenase: AOZ06_30240, AOZ06_47525.
  D-Glucono-1,5-lactone => D-Gluconic acid. D-Glucono-1,5-lactone + H2O <=> D-Gluconic acid (R01519, EC 3.1.1.17). Catalysed by gluconolactonase: AOZ06_30795.

The pathway described above: Carbon metabolism - Kibdelosporangium phytohabitans
KEGG pathway kphy01200
Class: Pathway map

[Modules complete in this genome]
  Serine biosynthesis, glycerate-3P => serine (M00020)
  Cysteine biosynthesis, serine => cysteine (M00021)
  Citrate cycle, first carbon oxidation, oxaloacetate => 2-oxoglutarate (M00010)
  Citrate cycle, second carbon oxidation, 2-oxoglutarate => oxaloacetate (M00011)
  Glycolysis, core module involving three-carbon compounds (M00002)
  Pentose phosphate pathway (Pentose phosphate cycle) (M00004)
  PRPP biosynthesis, ribose-5P => PRPP (M00005)
  Pentose phosphate pathway, oxidative phase, glucose-6P => ribulose-5P (M00006)
  Glycolysis (Embden-Meyerhof pathway), glucose => pyruvate (M00001)
  Pentose phosphate pathway, non-oxidative phase, fructose-6P => ribose-5P (M00007)
  Entner-Doudoroff pathway, glucose-6P => glyceraldehyde-3P + pyruvate (M00008)
  Citrate cycle (TCA cycle, Krebs cycle) (M00009)
  Propanoyl-CoA metabolism, propanoyl-CoA => succinyl-CoA (M00741)
  Glycine cleavage system (M00621)
  Pyruvate oxidation, pyruvate => acetyl-CoA (M00307)
